Organism: Bos taurus
Category: Metabolic

Reactions:
1. NADH + Dihydroxyacetone phosphate + Hydrogen Ion => NAD + Glycerol 3-phosphate; catalysed by Glycerol-3-phosphate dehydrogenase [NAD(+)], cytoplasmic (GPD1)
2. Pentadecanoyl-CoA + Glycerol 3-phosphate => Coenzyme A + LPA(15:0/0:0); catalysed by Dihydroxyacetone phosphate acyltransferase (GNPAT)
3. Transport: LPA(15:0/0:0) [Mitochondrial Outer Membrane] => LPA(15:0/0:0) [Endoplasmic Reticulum Membrane]
4. Pentadecanoyl-CoA + LPA(15:0/0:0) => Coenzyme A + PA(15:0/15:0); catalysed by 1-acyl-sn-glycerol-3-phosphate acyltransferase alpha (AGPAT1)
5. Water + PA(15:0/15:0) => Phosphate + DG(15:0/15:0/0:0); catalysed by Lipin 1 (LPIN1)
6. Eicosanoyl-CoA + DG(15:0/15:0/0:0) => TG(15:0/15:0/20:0) + Coenzyme A; catalysed by Diacylglycerol O-acyltransferase 1 (DGAT1)

Linked pathways:
Glycolysis via Dihydroxyacetone phosphate

Proteins:
Glycerol-3-phosphate dehydrogenase [NAD(+)], cytoplasmic (GPD1, Q5EA88); Dihydroxyacetone phosphate acyltransferase (GNPAT, A4IF87); Lipin 1 (LPIN1, E1BPE8); Diacylglycerol O-acyltransferase 1 (DGAT1, Q8MK44); 1-acyl-sn-glycerol-3-phosphate acyltransferase alpha (AGPAT1, Q95JH2)

Metabolites:
Coenzyme A; DG(15:0/15:0/0:0); Dihydroxyacetone phosphate; Eicosanoyl-CoA; Glycerol 3-phosphate; Hydrogen Ion; LPA(15:0/0:0); NAD; NADH; PA(15:0/15:0); Pentadecanoyl-CoA; Phosphate; TG(15:0/15:0/20:0); Water

Description:
A triglyceride (TG, triacylglycerol, TAG, or triacylglyceride) is an ester derived from glycerol and three fatty acids. Triglycerides are the main constituents of body fat in humans and other animals, as well as vegetable fat. They are also present in the blood to enable the bidirectional transference of adipose fat and blood glucose from the liver, and are a major component of human skin oils (Wikipedia). De novo biosynthesis of triglycerides is also known as the phosphatidic acid pathway, and it is mainly associated with the liver and adipose tissue. All membrane-localized enzymes are coloured dark green in the image. First, dihydroxyacetone phosphate (or glycerone phosphate) from glycolysis is used by the cytosolic enzyme glycerol-3-phosphate dehydrogenase [NAD(+)] to synthesize sn-glycerol 3-phosphate. Second, the mitochondrial outer membrane enzyme glycerol-3-phosphate acyltransferase esterifies an acyl-group to the sn-1 position of sn-glycerol 3-phosphate to form 1-acyl-sn-glycerol 3-phosphate (lysophosphatidic acid or LPA). The next three steps are localized to the endoplasmic reticulum membrane. The enzyme 1-acyl-sn-glycerol-3-phosphate acyltransferase converts LPA into phosphatidic acid (1,2-diacyl-sn-glycerol 3-phosphate) by esterifying an acyl-group to the sn-2 position of the glycerol backbone. Next, magnesium-dependent phosphatidate phosphatase catalyzes the conversion of phosphatidic acid into diacylglycerol. Last, the enzyme diacylglycerol O-acyltransferase synthesizes triacylglycerol from diacylglycerol and a fatty acyl-CoA.

Pathway: De Novo Triacylglycerol Biosynthesis TG(15:0/15:0/20:0) (SMP0073503, PW074519)